iRS1597 (opencobra/m_model_collection): N-Glycan biosynthesis
Organism: Arabidopsis thaliana
19 reactions and 36 genes.
The model file names no subsystems; reactions are grouped by the subsystem or pathway that their identifiers have in BiGG, VMH, KEGG or MetaCyc, so a group may be only a fragment of its pathway.

1. UDPglucose:dolichyl-phosphate beta-D-glucosyltransferase (R01005_c)
   UDP + Dolichyl beta-D-glucosyl phosphate <=> UDP-glucose + Dolichyl phosphate  (cytoplasm)
   Genes: AT2G39630

2. GDPmannose:dolichyl-phosphate O-beta-D-mannosyltransferase (R01009_c)
   GDP + Dolichyl phosphate D-mannose => Dolichyl phosphate + GDP-mannose  (cytoplasm)
   Genes: DPMS1

3. UDP-N-acetyl-D-glucosamine:dolichyl-phosphate N-acetyl-D-glucosamine (R05969_c)
   UMP + N-Acetyl-D-glucosaminyldiphosphodolichol => Dolichyl phosphate + UDP-N-acetyl-D-glucosamine  (cytoplasm)
   Genes: GPT or AT3G57220

4. R05970_c
   Glycan (G00001_c) + UDP-N-acetyl-D-glucosamine => UDP + Glycan (G00002_c)  (cytoplasm)
   Genes: AT4G16710 or AT4G18230

5. R05972_c
   Glycan (G10614_c) + Glycan (G00002_c) => GDP + Glycan (G00003_c)  (cytoplasm)
   Genes: AT1G16570

6. R05973_c (R05973_c)
   Glycan (G10614_c) + Glycan (G00003_c) => GDP + Glycan (G00004_c)  (cytoplasm)
   Genes: AT1G78800

7. R05983_c (R05983_c)
   Glycan (G00012_c) + UDP-N-acetyl-D-glucosamine <=> UDP + Glycan (G00013_c)  (cytoplasm)
   Genes: CGL1

8. R05984_c (R05984_c)
   2 H2O + Glycan (G00013_c) => Glycan (G00014_c) + 2 D-Mannose  (cytoplasm)
   Genes: GMII

9. R05982_c (R05982_c)
   Glycan (G00011_c) + 4 H2O <=> Glycan (G00012_c) + 4 D-Mannose  (cytoplasm)
   Genes: MNS3

10. GDP-mannose:glycolipid 1,2-alpha-D-mannosyltransferase (R06128_c)
   (GlcNAc)2(Man)4(PP-Dol)1 + Glycan (G10614_c) => GDP + Glycan (G00006_c)  (cytoplasm)

11. R06258_c (R06258_c)
   Glycan (G00006_c) + Dolichyl phosphate D-mannose => Glycan (G10595_c) + Dolichyl phosphate  (cytoplasm)
   Genes: CALS1 or AT1G11880 or AT1G14070 or FUT6 or EBS3 or EBS1 or FUT13 or AT1G78800 or FUT2 or CALS5 or FUT10 or FUT5 or LEW3 or AT2G44660 or GAUT9 or QUA1 or SQD2 or ALG10 or AT5G14850 or PNT1 or AT5G38460

12. R06259_c (R06259_c)
   Glycan (G10595_c) + Dolichyl phosphate D-mannose => Dolichyl phosphate + Glycan (G10596_c)  (cytoplasm)
   Genes: CALS1 or AT1G11880 or AT1G14070 or FUT6 or EBS3 or EBS1 or FUT13 or AT1G78800 or FUT2 or CALS5 or FUT10 or FUT5 or LEW3 or AT2G44660 or GAUT9 or QUA1 or SQD2 or ALG10 or AT5G14850 or PNT1 or AT5G38460

13. R06261_c (R06261_c)
   Dolichyl phosphate D-mannose + Glycan (G10597_c) => Glycan (G00007_c) + Dolichyl phosphate  (cytoplasm)
   Genes: CALS1 or AT1G11880 or AT1G14070 or FUT6 or EBS3 or EBS1 or FUT13 or AT1G78800 or FUT2 or CALS5 or FUT10 or FUT5 or LEW3 or AT2G44660 or GAUT9 or QUA1 or SQD2 or ALG10 or AT5G14850 or PNT1 or AT5G38460

14. R06262_c (R06262_c)
   Glycan (G10618_c) + Glycan (G00007_c) => Dolichyl phosphate + Glycan (G10598_c)  (cytoplasm)
   Genes: CALS1 or AT1G11880 or AT1G14070 or FUT6 or EBS3 or EBS1 or FUT13 or AT1G78800 or FUT2 or CALS5 or FUT10 or FUT5 or LEW3 or AT2G44660 or GAUT9 or QUA1 or SQD2 or ALG10 or AT5G14850 or PNT1 or AT5G38460

15. R06263_c (R06263_c)
   Glycan (G10618_c) + Glycan (G10598_c) => Dolichyl phosphate + Glycan (G10599_c)  (cytoplasm)
   Genes: CALS1 or AT1G11880 or AT1G14070 or FUT6 or EBS3 or EBS1 or FUT13 or AT1G78800 or FUT2 or CALS5 or FUT10 or FUT5 or LEW3 or AT2G44660 or GAUT9 or QUA1 or SQD2 or ALG10 or AT5G14850 or PNT1 or AT5G38460

16. R06264_c (R06264_c)
   Glycan (G10618_c) + Glycan (G10599_c) => Glycan (G00008_c) + Dolichyl phosphate  (cytoplasm)
   Genes: CALS1 or AT1G11880 or AT1G14070 or FUT6 or EBS3 or EBS1 or FUT13 or AT1G78800 or FUT2 or CALS5 or FUT10 or FUT5 or LEW3 or AT2G44660 or GAUT9 or QUA1 or SQD2 or ALG10 or AT5G14850 or PNT1 or AT5G38460

17. R05976_c (R05976_c)
   Glycan (G00008_c) + Protein asparagine => Dolichyl diphosphate + Glycan (G00009_c)  (cytoplasm)
   Genes: ATDAD1 or AT1G76400 or DGL1

18. Dolichyl-diphosphate phosphohydrolase (R01004_c)
   Dolichyl diphosphate + H2O => Dolichyl phosphate + Orthophosphate + H+  (cytoplasm)
   Genes: LPPgamma

19. R05979_c
   Glycan (G00009_c) + H2O => Glycan (G00171_c) + D-Glucose  (cytoplasm)
   Genes: AT1G24320